Transport, mitochondrial membrane in Yarrowia lipolytica CLIB122
Subsystem of Model Exported from COBRA Toolbox (Ampholyt/ppa-yli-comparison), a genome-scale metabolic model of Yarrowia lipolytica CLIB122. It holds 9 reactions.

- H2O (m32) <=> H2O (m1623) in the cytoplasm. H2O transport, cytoplasm-mitochondrial membrane, no gene assigned.
- CO2 (m82) <=> CO2 (m869) in the cytoplasm. carbon dioxide transport, cytoplasm-mitochondrial membrane, no gene assigned.
- palmitoleoyl-CoA (m1516) <=> palmitoleoyl-CoA (m1624) in the cytoplasm. palmitoleoyl-CoA transport, cytoplasm-mitochondrial membrane, no gene assigned.
- oleoyl-CoA (m1517) <=> oleoyl-CoA (m1625) in the cytoplasm. oleoyl-CoA transport, cytoplasm-mitochondrial membrane, no gene assigned.
- palmitate (m1626) <=> palmitate (m1223) in the cytoplasm. palmitate transport, mitochondrial membrane-cytoplasm, no gene assigned.
- stearate (m1627) <=> stearate (m1096) in the cytoplasm. stearate transport, mitochondrial membrane-cytoplasm, no gene assigned.
- CoA (m792) <=> CoA (m69) in the cytoplasm. coenzyme A transport, mitochondrial membrane-cytoplasm, no gene assigned.
- diglyceride (m1674) <=> diglyceride (m1670) in the cytoplasm. diglyceride transport, mitochondrial membrane-cytoplasm, no gene assigned.
- linoleoyl-CoA (m1798) <=> linoleoyl-CoA (m1743) in the cytoplasm. linoleoyl-CoA transport, cytoplasm-mitochondrial membrane, no gene assigned.